One subsystem of SRR9222439.asm1 (Gibbons-Lab/2021_microbiome_course_data), a genome-scale metabolic model of an organism or community that the file does not name: 5 reactions and 6 genes.
The model file names no subsystems; reactions are grouped by the subsystem or pathway that their identifiers have in BiGG, VMH, KEGG or MetaCyc, so a group may be only a fragment of its pathway.

- Chorismate + Ammonium -> Anthranilate + H2O + H+ + Pyruvate in the cytosol. Anthranilate synthase 2 (EC 4.1.3.27), encoded by k141_17_24 or k141_17_25 or (k141_17_24 and k141_17_25).
- L-Arogenate + NAD+ -> CO2 + H+ + NADH + L-Tyrosine in the cytosol. ARNO, encoded by k141_38_69.
- L-Arogenate -> CO2 + H2O + L-Phenylalanine in the cytosol. L-Arogenate hydro-lyase (EC 4.2.1.51, 4.2.1.91), encoded by k141_38_73.
- 3-(4-Hydroxyphenyl)pyruvate + H+ <-> 4-Hydroxyphenylacetaldehyde + CO2 in the cytosol. C4HP, no gene assigned.
- 4-Hydroxyphenylacetate + H+ -> CO2 + 4-methylphenol in the cytosol. HPH4CL, encoded by k141_38_26 and k141_38_27.

Genes: k141_17_24, k141_17_25, k141_38_69, k141_38_73, k141_38_26, k141_38_27

Subsystem: Phenylalanine, tyrosine and tryptophan biosynthesis